AGORA2 Ruminiclostridium thermocellum DSM 1313: Purine catabolism
Organism: Ruminiclostridium thermocellum DSM 1313
7 reactions and 4 genes.

1. 5aizc decarboxylase, EC 4.1.1.21
   5-amino-1-(5-phospho-D-ribosyl)imidazole-4-carboxylate + H+ → 5-amino-1-(5-phospho-D-ribosyl)imidazole + CO2  (cytosol)
   Genes: (CLO1313_RS05140 and unknown gene) or CLO1313_RS05140

2. Purine-Nucleoside Phosphorylase (Deoxyadenosine), EC 2.4.2.1
   2-deoxyadenosine + phosphate ⇌ 2-Deoxy-D-ribose 1-phosphate + Adenine  (cytosol)
   Genes: CLO1313_RS11880 or CLO1313_RS05375

3. Purine-Nucleoside Phosphorylase (Deoxyguanosine), EC 2.4.2.1, 2.4.2.4
   Deoxyguanosine + phosphate ⇌ 2-Deoxy-D-ribose 1-phosphate + Guanine  (cytosol)
   Genes: CLO1313_RS11880 or CLO1313_RS05375

4. Purine-Nucleoside Phosphorylase (Deoxyinosine), EC 2.4.2.1, 2.4.2.4
   Deoxyinosine + phosphate ⇌ 2-Deoxy-D-ribose 1-phosphate + Hypoxanthine  (cytosol)
   Genes: CLO1313_RS05375 or CLO1313_RS11880

5. Purine-Nucleoside Phosphorylase (Inosine), EC 2.4.2.1, 2.4.2.15
   Inosine + phosphate ⇌ Hypoxanthine + alpha-D-Ribose 1-phosphate  (cytosol)
   Genes: CLO1313_RS11880 or CLO1313_RS05375

6. Purine-Nucleoside Phosphorylase (Guanosine), EC 2.4.2.1, 2.4.2.15
   Guanosine + phosphate ⇌ Guanine + alpha-D-Ribose 1-phosphate  (cytosol)
   Genes: CLO1313_RS05375 or CLO1313_RS11880

7. Xanthine phosphoribosyltransferase, reversible, EC 2.4.2.22, 2.4.2.8
   Diphosphate + Xanthosine 5-phosphate ⇌ 5-Phospho-alpha-D-ribose 1-diphosphate + Xanthine  (cytosol)
   Genes: CLO1313_RS14875

Genes: CLO1313_RS05140, CLO1313_RS11880, CLO1313_RS05375, CLO1313_RS14875